A KEGG organism pathway
Organism: Marinobacter similis (Prokaryotes > Bacteria > other Gammaproteobacteria > Marinobacter) (part 5 of 5)
Derived from the reference map by orthology, which does not show that the pathway is active here.

Further reactions:
meso-2,6-Diaminoheptanedioate <=> UDP-N-acetylmuramoyl-L-alanyl-gamma-D-glutamyl-meso-2,6-diaminopimelate. ATP + UDP-N-acetylmuramoyl-L-alanyl-D-glutamate + meso-2,6-Diaminoheptanedioate <=> ADP + Orthophosphate + UDP-N-acetylmuramoyl-L-alanyl-gamma-D-glutamyl-meso-2,6-diaminopimelate (R02788, EC 6.3.2.13). Catalysed by UDP-N-acetylmuramoyl-L-alanyl-D-glutamate--2,6-diaminopimelate ligase: AU14_08755.
UDP-N-acetylmuramoyl-L-alanyl-D-glutamyl-6-carboxy-L-lysyl-D-alanyl-D-alanine <=> Undecaprenyl-diphospho-N-acetylmuramoyl-L-alanyl-D-glutamyl-meso-2,6-diaminopimeloyl-D-alanyl-D-alanine. UDP-N-acetylmuramoyl-L-alanyl-D-glutamyl-6-carboxy-L-lysyl-D-alanyl-D-alanine + di-trans,poly-cis-Undecaprenyl phosphate <=> UMP + Undecaprenyl-diphospho-N-acetylmuramoyl-L-alanyl-D-glutamyl-meso-2,6-diaminopimeloyl-D-alanyl-D-alanine (R05630, EC 2.7.8.13). Catalysed by phospho-N-acetylmuramoyl-pentapeptide-transferase: mraY (AU14_08765).
Undecaprenyl-diphospho-N-acetylmuramoyl-L-alanyl-D-glutamyl-meso-2,6-diaminopimeloyl-D-alanyl-D-alanine <=> Undecaprenyl-diphospho-N-acetylmuramoyl-(N-acetylglucosamine)-L-alanyl-D-glutamyl-meso-2,6-diaminopimeloyl-D-alanyl-D-alanine. Undecaprenyl-diphospho-N-acetylmuramoyl-L-alanyl-D-glutamyl-meso-2,6-diaminopimeloyl-D-alanyl-D-alanine + UDP-N-acetyl-alpha-D-glucosamine <=> Undecaprenyl-diphospho-N-acetylmuramoyl-(N-acetylglucosamine)-L-alanyl-D-glutamyl-meso-2,6-diaminopimeloyl-D-alanyl-D-alanine + UDP (R05032, EC 2.4.1.227). Catalysed by UDP-N-acetylglucosamine--N-acetylmuramyl-(pentapeptide) pyrophosphoryl-undecaprenol N-acetylglucosamine transferase: AU14_08780.
UDP-glucose <=> D-Glucose 1-phosphate. UDP-glucose + H2O <=> UMP + D-Glucose 1-phosphate (R00287, EC 3.6.1.9). Catalysed by nucleoside triphosphate diphosphatase: AU14_09620.
Sucrose <=> D-Glucose + D-Fructose. Sucrose + H2O <=> D-Fructose + D-Glucose (R00801, EC 3.2.1.20). Catalysed by alpha-glucosidase: AU14_00135.
Cellobiose <=> D-Glucose 1-phosphate. Cellobiose + Orthophosphate <=> D-Glucose 1-phosphate + D-Glucose (R00952, EC 2.4.1.20). Catalysed by cellobiose phosphorylase: AU14_02135.
(Indol-3-yl)acetamide <=> Indole-3-acetate. (Indol-3-yl)acetamide + H2O <=> Indole-3-acetate + Ammonia (R03096, EC 3.5.1.4). Catalysed by amidase: AU14_14785.
3-Indoleacetonitrile <=> Indole-3-acetate. 3-Indoleacetonitrile + 2 H2O <=> Indole-3-acetate + Ammonia (R03093, EC 3.5.5.1). Catalysed by nitrilase: AU14_05780.
4-Hydroxybenzoyl-CoA <=> 4-Hydroxybenzoate. 4-Hydroxybenzoyl-CoA + H2O <=> 4-Hydroxybenzoate + CoA (R01301, EC 3.1.2.23). Catalysed by 4-hydroxybenzoyl-CoA thioesterase: AU14_00735.
3-Hydroxyanthranilate <=> Cinnavalininate. 2 3-Hydroxyanthranilate + 4 Oxygen <=> Cinnavalininate + 2 Superoxide + 2 Hydrogen peroxide + 2 H+ (R02670, EC 1.11.1.21). Catalysed by catalase-peroxidase: AU14_11005.
Nicotinate D-ribonucleotide <=> Deamino-NAD+. Deamino-NAD+ + H2O <=> AMP + Nicotinate D-ribonucleotide (R03004, EC 3.6.1.9). Catalysed by nucleoside triphosphate diphosphatase: AU14_09620.
Nicotinate D-ribonucleotide <=> Nicotinate D-ribonucleoside. Nicotinate D-ribonucleotide + H2O <=> Nicotinate D-ribonucleoside + Orthophosphate (R03346, EC 3.1.3.5). Catalysed by 5'/3'-nucleotidase: AU14_16185, surE.
NAD+ <=> NADP+. ATP + NAD+ <=> ADP + NADP+ (R00104, EC 2.7.1.23). Catalysed by NAD+ kinase: ppnK (AU14_16415).
NAD+ <=> NADP+. NADPH + NAD+ <=> NADP+ + NADH (R00112, EC 1.6.1.1). Catalysed by NAD(P) transhydrogenase: AU14_14875.
NAD+ <=> Nicotinamide. NAD+ + Histone N6-acetyl-L-lysine + H2O <=> Nicotinamide + Histone-L-lysine + O-Acetyl-ADP-ribose + H+ (R10633, EC 2.3.1.286). Catalysed by NAD-dependent protein deacetylase/lipoamidase: AU14_06470.
NAD+ <=> Nicotinamide. NAD+ + Protein N6-acetyl-L-lysine + H2O <=> Nicotinamide + Protein lysine + O-Acetyl-ADP-ribose + H+ (R10634, EC 2.3.1.286). Catalysed by NAD-dependent protein deacetylase/lipoamidase: AU14_06470.
NAD+ <=> NADP+. NADPH + NAD+ + H+ <=> NADP+ + NADH + H+ (R13176, EC 7.1.1.1). Catalysed by proton-translocating NAD(P)+ transhydrogenase subunit alpha: pntA (AU14_17950).
dGDP <=> dGMP. ATP + dGMP <=> ADP + dGDP (R02090, EC 2.7.4.8). Catalysed by guanylate kinase: AU14_11780.
dCDP <=> dCMP. ATP + dCMP <=> ADP + dCDP (R01665, EC 2.7.4.25). Catalysed by CMP/dCMP kinase: AU14_03590.
dCDP <=> dCMP. dCDP + H2O <=> dCMP + Orthophosphate (R01667, EC 3.6.1.12). Catalysed by dCTP diphosphatase: AU14_02600.
4-Methyl-2-oxopentanoate <=> L-Leucine. L-Leucine + H2O + NAD+ <=> 4-Methyl-2-oxopentanoate + Ammonia + NADH + H+ (R01088, EC 1.4.1.9). Catalysed by leucine dehydrogenase: AU14_06220.
L-Alanine <=> Pyruvate. L-Alanine + NAD+ + H2O <=> Pyruvate + Ammonia + NADH + H+ (R00396, EC 1.4.1.1). Catalysed by alanine dehydrogenase: AU14_08030.
Formate <=> CO2. Formate + NAD+ <=> H+ + CO2 + NADH (R00519, EC 1.17.1.9). Catalysed by formate dehydrogenase major subunit: AU14_02615; formate dehydrogenase beta subunit: AU14_02620.
4-Guanidinobutanamide <=> 4-Guanidinobutanoate. 4-Guanidinobutanamide + H2O <=> 4-Guanidinobutanoate + Ammonia (R03180, EC 3.5.1.4). Catalysed by amidase: AU14_14785.
L-Arginine <=> D-Arginine (R00567, EC 5.1.1.10). Catalysed by amino-acid racemase: AU14_03415.
Indole <=> L-Tryptophan. L-Serine + Indole <=> L-Tryptophan + H2O (R00674, EC 4.2.1.20). Catalysed by tryptophan synthase alpha chain: trpA; tryptophan synthase beta chain: AU14_01455.
Pyridoxal phosphate <=> Pyridoxamine phosphate. Pyridoxamine phosphate + H2O + Oxygen <=> Pyridoxal phosphate + Ammonia + Hydrogen peroxide (R00277, EC 1.4.3.5). Catalysed by pyridoxamine 5'-phosphate oxidase: AU14_07450.
O-Phospho-L-serine <=> L-Cysteine. O-Phospho-L-serine + Hydrogen sulfide <=> L-Cysteine + Orthophosphate (R07274, EC 2.5.1.47). Catalysed by cysteine synthase: AU14_07700.
Thiamine <=> 5-(2-Hydroxyethyl)-4-methylthiazole + 4-Amino-5-hydroxymethyl-2-methylpyrimidine. Thiamine + H2O <=> 4-Amino-5-hydroxymethyl-2-methylpyrimidine + 5-(2-Hydroxyethyl)-4-methylthiazole + H+ (R02133, EC 3.5.99.2). Catalysed by thiaminase (transcriptional activator TenA): AU14_05450.
4-Amino-5-aminomethyl-2-methylpyrimidine <=> 4-Amino-5-hydroxymethyl-2-methylpyrimidine. 4-Amino-5-aminomethyl-2-methylpyrimidine + H2O <=> 4-Amino-5-hydroxymethyl-2-methylpyrimidine + Ammonia (R09993, EC 3.5.99.2). Catalysed by thiaminase (transcriptional activator TenA): AU14_05450.
dTTP <=> dTMP. dTTP + H2O <=> dTMP + Diphosphate (R11323, EC 3.6.1.9, 3.6.1.-). Catalysed by nucleoside triphosphate diphosphatase: AU14_09620; nucleoside triphosphate pyrophosphatase: AU14_12280.
dTMP <=> Thymine. dTMP + H2O <=> Thymine + 2-Deoxy-D-ribose 1-phosphate (R12956, EC 3.2.2.10). Catalysed by pyrimidine/purine-5'-nucleotide nucleosidase: AU14_07895.
Thymidine <=> dTMP. dTMP + H2O <=> Thymidine + Orthophosphate (R01569, EC 3.1.3.5, 3.1.3.89). Catalysed by 5'/3'-nucleotidase: AU14_16185, surE; 5'-deoxynucleotidase: AU14_07470.
3-Hydroxypimeloyl-CoA <=> 3-Oxopimeloyl-CoA. 3-Hydroxypimeloyl-CoA + NAD+ <=> 3-Oxopimeloyl-CoA + NADH + H+ (R05305, EC 1.1.1.35). Catalysed by 3-hydroxyacyl-CoA dehydrogenase / enoyl-CoA hydratase / 3-hydroxybutyryl-CoA epimerase / enoyl-CoA isomerase: fadB; 3-hydroxyacyl-CoA dehydrogenase: AU14_10575.
Biotin <=> Biotinyl-5'-AMP. ATP + Biotin <=> Diphosphate + Biotinyl-5'-AMP (R01074, EC 6.3.4.15). Catalysed by BirA family transcriptional regulator, biotin operon repressor / biotin---[acetyl-CoA-carboxylase] ligase: AU14_11125, AU14_19000.
Biotinyl-5'-AMP <=> Holo-[carboxylase]. Biotinyl-5'-AMP + Apo-[carboxylase] <=> AMP + Holo-[carboxylase] (R05145, EC 6.3.4.15). Catalysed by BirA family transcriptional regulator, biotin operon repressor / biotin---[acetyl-CoA-carboxylase] ligase: AU14_11125, AU14_19000.
Urea <=> HCO3-. Urea + 2 H2O <=> HCO3- + 2 Ammonia (R13420, EC 3.5.1.5). Catalysed by urease subunit beta: AU14_05140; urease subunit gamma: ureA (AU14_05135).
HCO3- <=> CO2. HCO3- + H+ <=> CO2 + H2O (R10092, EC 4.2.1.1). Catalysed by carbonic anhydrase: AU14_14980.
Maltose <=> D-Glucose. Maltose + H2O <=> 2 D-Glucose (R00028, EC 3.2.1.20). Catalysed by alpha-glucosidase: AU14_00135.
4a-Hydroxytetrahydrobiopterin <=> Dihydrobiopterin. 4a-Hydroxytetrahydrobiopterin <=> Dihydrobiopterin + H2O (R04734, EC 4.2.1.96). Catalysed by 4a-hydroxytetrahydrobiopterin dehydratase: phhB (AU14_18835).
Tetrahydrobiopterin <=> 7,8-Dihydrobiopterin. Tetrahydrobiopterin + NADP+ <=> 7,8-Dihydrobiopterin + NADPH + H+ (R11765, EC 1.5.1.3). Catalysed by dihydrofolate reductase: AU14_08885.
O-Acetyl-L-serine <=> S-Sulfo-L-cysteine. O-Acetyl-L-serine + Thiosulfate <=> S-Sulfo-L-cysteine + Acetate (R03132, EC 2.5.1.144). Catalysed by S-sulfo-L-cysteine synthase (O-acetyl-L-serine-dependent): AU14_09605.
Ectoine <=> 5-Hydroxyectoine. Ectoine + 2-Oxoglutarate + Oxygen <=> 5-Hydroxyectoine + Succinate + CO2 (R08050, EC 1.14.11.55). Catalysed by ectoine hydroxylase: AU14_15005.
Reduced FMN <=> FMN. Reduced FMN + NADP+ <=> FMN + NADPH + H+ (R05706, EC 1.5.1.38). Catalysed by FMN reductase (NADPH): AU14_10950.
S-Formylglutathione <=> Formate. S-Formylglutathione + H2O <=> Formate + Glutathione (R00527, EC 3.1.2.12). Catalysed by S-formylglutathione hydrolase: AU14_16100.
(GalNAc)2 (GlcA)1 (S)2 <=> DWA-2. G12336 + H2O <=> DWA-2 + N-Acetylgalactosamine 4-sulfate (R07825, EC 3.2.1.35). Catalysed by hyaluronoglucosaminidase: AU14_08640.
Molybdoenzyme molybdenum cofactor <=> Guanylyl molybdenum cofactor. Molybdoenzyme molybdenum cofactor + GTP <=> Guanylyl molybdenum cofactor + Diphosphate (R11581, EC 2.7.7.77). Catalysed by molybdenum cofactor guanylyltransferase: AU14_11145.
5-Oxoproline <=> L-Glutamate. ATP + 5-Oxoproline + 2 H2O <=> ADP + Orthophosphate + L-Glutamate (R00251, EC 3.5.2.9). Catalysed by 5-oxoprolinase (ATP-hydrolysing) subunit A: AU14_05875.
Propanoate <=> Propanoyl-CoA. ATP + Propanoate + CoA <=> AMP + Diphosphate + Propanoyl-CoA (R00925, EC 6.2.1.1). Catalysed by acetyl-CoA synthetase: AU14_10280.
Propanoate <=> Propanoyl phosphate. ATP + Propanoate <=> ADP + Propanoyl phosphate (R01353, EC 2.7.2.1). Catalysed by acetate kinase: AU14_03065.
D-Tagatose 6-phosphate <=> D-Tagatose 1,6-bisphosphate. D-Tagatose 6-phosphate + ATP <=> D-Tagatose 1,6-bisphosphate + ADP (R03236, EC 2.7.1.11). Catalysed by ATP-dependent phosphofructokinase / diphosphate-dependent phosphofructokinase: AU14_09020.
myo-Inositol 4-phosphate <=> myo-Inositol. myo-Inositol 4-phosphate + H2O <=> myo-Inositol + Orthophosphate (R01186, EC 3.1.3.25). Catalysed by myo-inositol-1(or 4)-monophosphatase: AU14_03145, AU14_08510.
N-Carbamoylputrescine <=> Putrescine. N-Carbamoylputrescine + H2O <=> Putrescine + CO2 + Ammonia (R01152, EC 3.5.1.53). Catalysed by N-carbamoylputrescine amidase: AU14_00550.
L-Glutamate 5-semialdehyde <=> L-Glutamate. L-Glutamate 5-semialdehyde + NAD+ + H2O <=> L-Glutamate + NADH + H+ (R00245, EC 1.2.1.88). Catalysed by RHH-type transcriptional regulator, proline utilization regulon repressor / proline dehydrogenase / delta 1-pyrroline-5-carboxylate dehydrogenase: AU14_05860.
UDP-L-arabinose <=> UDP-L-arabinofuranose (R09009, EC 5.4.99.9). Catalysed by UDP-galactopyranose mutase: AU14_12605.
sn-Glycerol 3-phosphate <=> Glycerone phosphate. sn-Glycerol 3-phosphate + NAD+ <=> Glycerone phosphate + NADH + H+ (R00842, EC 1.1.1.94). Catalysed by glycerol-3-phosphate dehydrogenase (NAD(P)+): AU14_01790.
sn-Glycerol 3-phosphate <=> Glycerone phosphate. sn-Glycerol 3-phosphate + NADP+ <=> Glycerone phosphate + NADPH + H+ (R00844, EC 1.1.1.94). Catalysed by glycerol-3-phosphate dehydrogenase (NAD(P)+): AU14_01790.
sn-Glycerol 3-phosphate <=> Glycerol. ATP + Glycerol <=> ADP + sn-Glycerol 3-phosphate (R00847, EC 2.7.1.30). Catalysed by glycerol kinase: AU14_14335.
1-Organyl-2-lyso-sn-glycero-3-phosphocholine <=> 1-Radyl-2-acyl-sn-glycero-3-phosphocholine. 1-Radyl-2-acyl-sn-glycero-3-phosphocholine + H2O <=> 1-Organyl-2-lyso-sn-glycero-3-phosphocholine + Carboxylate (R07387, EC 3.1.1.4). Catalysed by phospholipase A1/A2: AU14_11310.
Ethanolamine <=> Acetaldehyde. Ethanolamine <=> Acetaldehyde + Ammonia (R00749, EC 4.3.1.7). Catalysed by ethanolamine ammonia-lyase small subunit: AU14_10975.
CDP-diacylglycerol <=> Phosphatidylglycerophosphate. CDP-diacylglycerol + sn-Glycerol 3-phosphate <=> CMP + Phosphatidylglycerophosphate (R01801, EC 2.7.8.5). Catalysed by CDP-diacylglycerol---glycerol-3-phosphate 3-phosphatidyltransferase: AU14_02675.
Phosphatidylglycerophosphate <=> Phosphatidylglycerol. Phosphatidylglycerophosphate + H2O <=> Phosphatidylglycerol + Orthophosphate (R02029, EC 3.1.3.27). Catalysed by phosphatidylglycerophosphatase A: AU14_14025.
CDP-diacylglycerol + Phosphatidylglycerol <=> Cardiolipin. Phosphatidylglycerol + CDP-diacylglycerol <=> Cardiolipin + CMP (R02030, EC 2.7.8.41). Catalysed by cardiolipin synthase (CMP-forming): AU14_17025.
Cardiolipin <=> Phosphatidylglycerol. 2 Phosphatidylglycerol <=> Cardiolipin + Glycerol (R07390, EC 2.7.8.-). Catalysed by cardiolipin synthase A/B: AU14_11555.
D-Glucose 6-phosphate <=> D-Glucose. ATP + D-Glucose <=> ADP + D-Glucose 6-phosphate (R00299, EC 2.7.1.2). Catalysed by glucokinase: AU14_14365.
D-Glucose 6-phosphate <=> D-Fructose 6-phosphate (R00771, EC 5.3.1.9). Catalysed by glucose-6-phosphate isomerase: AU14_11885.
Cys-Gly <=> Glycine + L-Cysteine. Cys-Gly + H2O <=> L-Cysteine + Glycine (R00899, EC 3.4.11.1, 3.4.11.2). Catalysed by leucyl aminopeptidase: AU14_05755; aminopeptidase N: pepN (AU14_16440).
Glutathione <=> R-S-Glutathione. RX + Glutathione <=> Halide + R-S-Glutathione (R03522, EC 2.5.1.18). Catalysed by glutathione S-transferase: AU14_05370, AU14_05760, AU14_08035, AU14_08360, AU14_15525.
R-S-Cysteinylglycine <=> S-Substituted L-cysteine. R-S-Cysteinylglycine + H2O <=> S-Substituted L-cysteine + Glycine (R04951, EC 3.4.11.1, 3.4.11.2). Catalysed by leucyl aminopeptidase: AU14_05755; aminopeptidase N: pepN.
Glutathione disulfide <=> Glutathione. 2 Glutathione + NADP+ <=> Glutathione disulfide + NADPH + H+ (R00115, EC 1.8.1.7). Catalysed by glutathione reductase (NADPH): AU14_02460.
Glutathione disulfide <=> Glutathione. Hydrogen peroxide + 2 Glutathione <=> Glutathione disulfide + 2 H2O (R00274, EC 1.11.1.9). Catalysed by glutathione peroxidase: AU14_00450, AU14_10925.
Glutathione disulfide <=> Glutathione. 2 Glutathione + ROOH <=> Glutathione disulfide + H2O + ROH (R12578, EC 1.11.1.27). Catalysed by glutaredoxin/glutathione-dependent peroxiredoxin: AU14_15670.
Nitroalkane <=> Nitrite. Ethylnitronate + Oxygen + Reduced FMN <=> Acetaldehyde + Nitrite + FMN + H2O (R00025, EC 1.13.12.16). Catalysed by nitronate monooxygenase: AU14_05030.
Peptide <=> L-Proline. Peptide + H2O <=> L-Proline + Peptide (R00135, EC 3.4.11.5). Catalysed by proline iminopeptidase: AU14_13645.
(R)-Malate <=> Pyruvate. (R)-Malate + NAD+ <=> Pyruvate + CO2 + NADH + H+ (R00215, EC 1.1.1.83). Catalysed by tartrate dehydrogenase/decarboxylase / D-malate dehydrogenase: AU14_09755.
4-Hydroxy-2-oxoglutarate <=> Glyoxylate. 4-Hydroxy-2-oxoglutarate <=> Pyruvate + Glyoxylate (R00470, EC 4.1.3.42). Catalysed by 2-dehydro-3-deoxyphosphogluconate aldolase / (4S)-4-hydroxy-2-oxoglutarate aldolase: AU14_14385.
L-Asparagine <=> L-Aspartate. L-Asparagine + H2O <=> L-Aspartate + Ammonia (R00485, EC 3.5.1.1). Catalysed by L-asparaginase: AU14_08055.
Nitrile <=> Ammonia. Nitrile + 2 H2O <=> Carboxylate + Ammonia (R00540, EC 3.5.5.1). Catalysed by nitrilase: AU14_05780.
ITP <=> IMP. ITP + H2O <=> IMP + Diphosphate (R00720, EC 3.6.1.66). Catalysed by XTP/dITP diphosphohydrolase: AU14_11675; nucleoside triphosphate diphosphatase: AU14_09620.
ITP <=> IDP. ATP + IDP <=> ADP + ITP (R00722, EC 2.7.4.6). Catalysed by nucleoside-diphosphate kinase: AU14_03120.
Ethanol <=> Acetaldehyde. Ethanol + NADP+ <=> Acetaldehyde + NADPH + H+ (R00746, EC 1.1.1.2). Catalysed by alcohol dehydrogenase (NADP+): AU14_16305.
Mannitol <=> D-Fructose. Mannitol + NAD+ <=> D-Fructose + NADH + H+ (R00868, EC 1.1.1.67). Catalysed by mannitol 2-dehydrogenase: AU14_02185.
O-Acetyl-L-homoserine <=> L-Homocysteine. O-Acetyl-L-homoserine + Hydrogen sulfide <=> L-Homocysteine + Acetate (R01287, EC 2.5.1.49). Catalysed by O-acetylhomoserine (thiol)-lyase: AU14_09145.
Cob(I)alamin <=> Cobamide coenzyme. ATP + Cob(I)alamin <=> Triphosphate + Cobamide coenzyme (R01492, EC 2.5.1.17). Catalysed by cob(I)alamin adenosyltransferase: AU14_16980.
Deoxycytidine <=> dCMP. dCMP + H2O <=> Deoxycytidine + Orthophosphate (R01664, EC 3.1.3.5, 3.1.3.89). Catalysed by 5'/3'-nucleotidase: AU14_16185, surE; 5'-deoxynucleotidase: AU14_07470.
Pyridoxal <=> Pyridoxamine. Pyridoxamine + H2O + Oxygen <=> Pyridoxal + Ammonia + Hydrogen peroxide (R01710, EC 1.4.3.5). Catalysed by pyridoxamine 5'-phosphate oxidase: AU14_07450.
Pyridoxal <=> Pyridoxine. Pyridoxine + Oxygen <=> Pyridoxal + Hydrogen peroxide (R01711, EC 1.4.3.5). Catalysed by pyridoxamine 5'-phosphate oxidase: AU14_07450.
(R)-S-Lactoylglutathione <=> (R)-Lactate. (R)-S-Lactoylglutathione + H2O <=> Glutathione + (R)-Lactate (R01736, EC 3.1.2.6). Catalysed by hydroxyacylglutathione hydrolase: AU14_01570.
O-Acetyl-L-homoserine <=> L-Homocysteine. O-Acetyl-L-homoserine + Thiosulfate + Thioredoxin + H+ <=> L-Homocysteine + Sulfite + Thioredoxin disulfide + Acetate (R02026). Catalysed by O-acetylhomoserine (thiol)-lyase: AU14_09145.
Arachidonate <=> Phosphatidylcholine. Phosphatidylcholine + H2O <=> 1-Acyl-sn-glycero-3-phosphocholine + Arachidonate (R01317, EC 3.1.1.4). Catalysed by phospholipase A1/A2: AU14_11310.
Nicotinamide-beta-riboside <=> Nicotinamide D-ribonucleotide. Nicotinamide D-ribonucleotide + H2O <=> Nicotinamide-beta-riboside + Orthophosphate (R02323, EC 3.1.3.5). Catalysed by 5'/3'-nucleotidase: AU14_16185, surE.
Nicotinamide D-ribonucleotide <=> NAD+. NAD+ + H2O <=> AMP + Nicotinamide D-ribonucleotide (R00103, EC 3.6.1.9). Catalysed by nucleoside triphosphate diphosphatase: AU14_09620.
Nicotinamide D-ribonucleotide <=> NAD+. ATP + Nicotinamide D-ribonucleotide <=> Diphosphate + NAD+ (R00137, EC 2.7.7.18). Catalysed by nicotinate-nucleotide adenylyltransferase: AU14_08955.
Nicotinamide D-ribonucleotide <=> Nicotinate D-ribonucleotide. Nicotinamide D-ribonucleotide + H2O <=> Nicotinate D-ribonucleotide + Ammonia (R02322, EC 3.5.1.42). Catalysed by nicotinamide-nucleotide amidase: AU14_16350.
Deoxyuridine <=> dUMP. dUMP + H2O <=> Deoxyuridine + Orthophosphate (R02102, EC 3.1.3.5, 3.1.3.89). Catalysed by 5'/3'-nucleotidase: AU14_16185, surE; 5'-deoxynucleotidase: AU14_07470.
(R)-Lactaldehyde <=> Methylglyoxal. (R)-Lactaldehyde + NAD+ <=> Methylglyoxal + NADH + H+ (R02527, EC 1.1.1.79). Catalysed by glyoxylate/hydroxypyruvate reductase: AU14_16285.
(R)-S-Lactoylglutathione <=> Methylglyoxal. (R)-S-Lactoylglutathione <=> Glutathione + Methylglyoxal (R02530, EC 4.4.1.5). Catalysed by lactoylglutathione lyase: AU14_16680.
beta-D-Fructose 6-phosphate <=> alpha-D-Glucose 6-phosphate. alpha-D-Glucose 6-phosphate <=> beta-D-Fructose 6-phosphate (R02740, EC 5.3.1.9). Catalysed by glucose-6-phosphate isomerase: AU14_11885.
3-Oxoacyl-[acyl-carrier protein] <=> (3R)-3-Hydroxyacyl-[acyl-carrier protein]. (3R)-3-Hydroxyacyl-[acyl-carrier protein] + NADP+ <=> 3-Oxoacyl-[acyl-carrier protein] + NADPH + H+ (R02767, EC 1.1.1.100). Catalysed by 3-oxoacyl-[acyl-carrier protein] reductase: fabG.
(3R)-3-Hydroxyacyl-[acyl-carrier protein] <=> trans-2,3-Dehydroacyl-[acyl-carrier protein]. (3R)-3-Hydroxyacyl-[acyl-carrier protein] <=> trans-2,3-Dehydroacyl-[acyl-carrier protein] + H2O (R10208, EC 4.2.1.59). Catalysed by 3-hydroxyacyl-[acyl-carrier protein] dehydratase / trans-2-decenoyl-[acyl-carrier protein] isomerase: AU14_04685; 3-hydroxyacyl-[acyl-carrier-protein] dehydratase: AU14_16795.
UDP-N-acetylmuramoyl-L-alanine <=> UDP-N-acetylmuramoyl-L-alanyl-D-glutamate. ATP + UDP-N-acetylmuramoyl-L-alanine + D-Glutamate <=> ADP + Orthophosphate + UDP-N-acetylmuramoyl-L-alanyl-D-glutamate (R02783, EC 6.3.2.9). Catalysed by UDP-N-acetylmuramoylalanine--D-glutamate ligase: murD (AU14_08770).
UDPMurNAc(oyl-L-Ala-D-gamma-Glu-L-Lys-D-Ala-D-Ala) <=> MurAc(oyl-L-Ala-D-gamma-Glu-L-Lys-D-Ala-D-Ala)-diphospho-undecaprenol. UDPMurNAc(oyl-L-Ala-D-gamma-Glu-L-Lys-D-Ala-D-Ala) + di-trans,poly-cis-Undecaprenyl phosphate <=> UMP + MurAc(oyl-L-Ala-D-gamma-Glu-L-Lys-D-Ala-D-Ala)-diphospho-undecaprenol (R05629, EC 2.7.8.13). Catalysed by phospho-N-acetylmuramoyl-pentapeptide-transferase: mraY.
MurAc(oyl-L-Ala-D-gamma-Glu-L-Lys-D-Ala-D-Ala)-diphospho-undecaprenol <=> Undecaprenyl-diphospho-N-acetylmuramoyl-(N-acetylglucosamine)-L-alanyl-gamma-D-glutamyl-L-lysyl-D-alanyl-D-alanine. MurAc(oyl-L-Ala-D-gamma-Glu-L-Lys-D-Ala-D-Ala)-diphospho-undecaprenol + UDP-N-acetyl-alpha-D-glucosamine <=> Undecaprenyl-diphospho-N-acetylmuramoyl-(N-acetylglucosamine)-L-alanyl-gamma-D-glutamyl-L-lysyl-D-alanyl-D-alanine + UDP (R05662, EC 2.4.1.227). Catalysed by UDP-N-acetylglucosamine--N-acetylmuramyl-(pentapeptide) pyrophosphoryl-undecaprenol N-acetylglucosamine transferase: AU14_08780.
XTP <=> Xanthosine 5'-phosphate. XTP + H2O <=> Xanthosine 5'-phosphate + Diphosphate (R02720, EC 3.6.1.66). Catalysed by XTP/dITP diphosphohydrolase: AU14_11675.
UDP-N-acetylmuramoyl-L-alanine <=> UDP-N-acetylmuramate. ATP + UDP-N-acetylmuramate + L-Alanine <=> ADP + Orthophosphate + UDP-N-acetylmuramoyl-L-alanine (R03193, EC 6.3.2.8). Catalysed by UDP-N-acetylmuramate--alanine ligase: murC (AU14_08785).
3'-AMP <=> Adenosine. 3'-AMP + H2O <=> Adenosine + Orthophosphate (R01562, EC 3.1.3.6). Catalysed by 5'/3'-nucleotidase: AU14_16185, surE.
3'-UMP <=> Uridine. 3'-UMP + H2O <=> Uridine + Orthophosphate (R01877, EC 3.1.3.6). Catalysed by 5'/3'-nucleotidase: AU14_16185, surE.
Cyanate <=> Carbamate. Cyanate + H+ + HCO3- <=> CO2 + Carbamate (R03546, EC 4.2.1.104). Catalysed by cyanate lyase: AU14_10440.
L-Selenocysteine <=> L-Alanine + Hydrogen selenide. L-Selenocysteine + Reduced acceptor <=> Hydrogen selenide + L-Alanine + Acceptor (R03599, EC 4.4.1.16). Catalysed by cysteine desulfurase / selenocysteine lyase: AU14_04650.
Hydrogen selenide <=> Selenophosphoric acid. ATP + Hydrogen selenide + H2O <=> AMP + Selenophosphoric acid + Orthophosphate (R03595, EC 2.7.9.3). Catalysed by selenide, water dikinase: AU14_01985.
Linoleate <=> Phosphatidylcholine. Phosphatidylcholine + H2O <=> 1-Acyl-sn-glycero-3-phosphocholine + Linoleate (R07064, EC 3.1.1.4). Catalysed by phospholipase A1/A2: AU14_11310.
Phylloquinone <=> Phylloquinol. Phylloquinone + NADH + H+ <=> Phylloquinol + NAD+ (R03816, EC 1.6.5.2). Catalysed by NAD(P)H dehydrogenase (quinone): AU14_17200.
Glutaminyl-tRNA <=> L-Glutamyl-tRNA(Gln). Glutaminyl-tRNA + L-Glutamate + Orthophosphate + ADP <=> L-Glutamyl-tRNA(Gln) + L-Glutamine + ATP + H2O (R03905, EC 6.3.5.7). Catalysed by aspartyl-tRNA(Asn)/glutamyl-tRNA(Gln) amidotransferase subunit A: AU14_12255; aspartyl-tRNA(Asn)/glutamyl-tRNA(Gln) amidotransferase subunit B: gatB (AU14_12250); aspartyl-tRNA(Asn)/glutamyl-tRNA(Gln) amidotransferase subunit C: AU14_12260.
3'-CMP <=> Cytidine. 3'-CMP + H2O <=> Cytidine + Orthophosphate (R02370, EC 3.1.3.6). Catalysed by 5'/3'-nucleotidase: AU14_16185, surE.
3-Hydroxyisovaleryl-CoA <=> 3-Methylcrotonyl-CoA. 3-Hydroxyisovaleryl-CoA <=> 3-Methylcrotonyl-CoA + H2O (R04137, EC 4.2.1.17). Catalysed by enoyl-CoA hydratase: AU14_15340; 3-hydroxyacyl-CoA dehydrogenase / enoyl-CoA hydratase / 3-hydroxybutyryl-CoA epimerase / enoyl-CoA isomerase: fadB.
(2S,3S)-3-Hydroxy-2-methylbutanoyl-CoA <=> 2-Methylacetoacetyl-CoA. (2S,3S)-3-Hydroxy-2-methylbutanoyl-CoA + NAD+ <=> 2-Methylacetoacetyl-CoA + NADH + H+ (R04203, EC 1.1.1.35). Catalysed by 3-hydroxyacyl-CoA dehydrogenase / enoyl-CoA hydratase / 3-hydroxybutyryl-CoA epimerase / enoyl-CoA isomerase: fadB.
(2S,3S)-3-Hydroxy-2-methylbutanoyl-CoA <=> 2-Methylbut-2-enoyl-CoA. (2S,3S)-3-Hydroxy-2-methylbutanoyl-CoA <=> 2-Methylbut-2-enoyl-CoA + H2O (R04204, EC 4.2.1.17). Catalysed by enoyl-CoA hydratase: AU14_15340; 3-hydroxyacyl-CoA dehydrogenase / enoyl-CoA hydratase / 3-hydroxybutyryl-CoA epimerase / enoyl-CoA isomerase: fadB.
2-Methylbut-2-enoyl-CoA <=> (S)-2-Methylbutanoyl-CoA. (S)-2-Methylbutanoyl-CoA + Acceptor <=> 2-Methylbut-2-enoyl-CoA + Reduced acceptor (R03172, EC 1.3.8.7). Catalysed by acyl-CoA dehydrogenase: AU14_09775, AU14_16170, AU14_18630.
trans-3-Hydroxy-L-proline <=> 1-Pyrroline-2-carboxylate. trans-3-Hydroxy-L-proline <=> 1-Pyrroline-2-carboxylate + H2O (R04374, EC 4.2.1.77). Catalysed by trans-L-3-hydroxyproline dehydratase: AU14_10275.
Guanosine 3'-phosphate <=> Guanosine. Guanosine 3'-phosphate + H2O <=> Guanosine + Orthophosphate (R02148, EC 3.1.3.6). Catalysed by 5'/3'-nucleotidase: AU14_16185, surE.
(R,R)-Tartaric acid <=> 2-Hydroxy-3-oxosuccinate. (R,R)-Tartaric acid + NAD+ <=> 2-Hydroxy-3-oxosuccinate + NADH + H+ (R06180, EC 1.1.1.93). Catalysed by tartrate dehydrogenase/decarboxylase / D-malate dehydrogenase: AU14_09755.
1-(1-Alkenyl)-sn-glycero-3-phosphoethanolamine <=> O-1-Alk-1-enyl-2-acyl-sn-glycero-3-phosphoethanolamine. O-1-Alk-1-enyl-2-acyl-sn-glycero-3-phosphoethanolamine + H2O <=> 1-(1-Alkenyl)-sn-glycero-3-phosphoethanolamine + Carboxylate (R07379, EC 3.1.1.4). Catalysed by phospholipase A1/A2: AU14_11310.
(S)-2-Aminobutanoate <=> 2-Oxobutanoate. (S)-2-Aminobutanoate + 2-Oxoglutarate <=> 2-Oxobutanoate + L-Glutamate (R10991, EC 2.6.1.42). Catalysed by branched-chain amino acid aminotransferase: AU14_13675.
gamma-L-Glutamyl-L-2-aminobutyrate <=> Ophthalmate. ATP + gamma-L-Glutamyl-L-2-aminobutyrate + Glycine <=> ADP + Orthophosphate + Ophthalmate (R10994, EC 6.3.2.3). Catalysed by glutathione synthase: AU14_15765.
H. pylori KDO2-lipid IVA <=> Stearoyl-KDO2-lipid IVA. Octadecanoyl-[acyl-carrier protein] + H. pylori KDO2-lipid IVA <=> Stearoyl-KDO2-lipid IVA + Acyl-carrier protein (R12193, EC 2.3.1.-). Catalysed by Kdo2-lipid IVA lauroyltransferase/acyltransferase: AU14_13765, AU14_13805, AU14_17920.
Acyl-[acyl-carrier protein] <=> Acyl phosphate. Acyl-[acyl-carrier protein] + Orthophosphate <=> Acyl phosphate + Acyl-carrier protein (R12240, EC 2.3.1.274). Catalysed by phosphate acyltransferase: AU14_14620.
Acyl-[acyl-carrier protein] + Malonyl-[acyl-carrier protein] <=> 3-Oxoacyl-[acyl-carrier protein] + CO2 + Acyl-carrier protein (R02768, EC 2.3.1.41). Catalysed by 3-oxoacyl-[acyl-carrier-protein] synthase I: AU14_09105.

Other genes on the map:
AU14_00370: peptidase S41 [K00405]
AU14_00365: cytochrome oxidase [K00407]
AU14_08685: iron-sulfur protein [K00411; EC 7.1.1.8]
AU14_01765: delta 9 acyl-lipid fatty acid desaturase [K00507; EC 1.14.19.1]
AU14_15860: aminotransferase [K00507; EC 1.14.19.1]
AU14_15065: F0F1 ATP synthase subunit A [K02108]
AU14_15075: ATP synthase subunit B [K02109]
atpC (AU14_15100): F0F1 ATP synthase subunit epsilon [K02114]
AU14_07000: cytochrome oxidase subunit I [K02274; EC 7.1.1.9]
AU14_06995: cytochrome B559 subunit alpha [K02275; EC 7.1.1.9]
AU14_07010: MFS transporter [K02276; EC 7.1.1.9]
AU14_08750: cell division protein [K03587; EC 3.4.16.4]
AU14_06020: peptidoglycan transglycosylase [K03814; EC 2.4.99.28]
AU14_08970: penicillin-binding protein 2 [K05515; EC 3.4.16.4]
AU14_08985: D-alanyl-D-alanine carboxypeptidase [K07258; EC 3.4.16.4]
AU14_04845: fatty acid desaturase [K22769; EC 1.14.19.-]

The pathway described above: Metabolic pathways - Marinobacter similis
KEGG pathway msx01100

Modules complete in this genome:
Serine biosynthesis, glycerate-3P => serine (M00020)
Cysteine biosynthesis, serine => cysteine (M00021)
Adenine ribonucleotide biosynthesis, IMP => ADP,ATP (M00049)
Pyrimidine ribonucleotide biosynthesis, UMP => UDP/UTP,CDP/CTP (M00052)
Deoxyribonucleotide biosynthesis, ADP/GDP/CDP/UDP => dATP/dGTP/dCTP/dUTP (M00053)
beta-Oxidation, acyl-CoA synthesis (M00086)
PRPP biosynthesis, ribose-5P => PRPP (M00005)
Cytochrome c oxidase, prokaryotes (M00155)
Phosphate acetyltransferase-acetate kinase pathway, acetyl-CoA => acetate (M00579)
beta-Oxidation (M00087)
Pyrimidine deoxyribonucleotide biosynthesis, UDP => dTTP (M00938)
Proline degradation, proline => glutamate (M00970)
UDP-GlcA/GalA biosynthesis, UDP-Glc => UDP-GlcA => UDP-GalA (M00999)
UDP-MurNAc biosynthesis, anhMurNAc => UDP-MurNAc (M00996)
UDP-Galf biosynthesis, UDP-Glc => UDP-Galf (M01004)

Related pathways:
Glycolysis / Gluconeogenesis; Citrate cycle (TCA cycle); Pentose phosphate pathway; Fructose and mannose metabolism; Galactose metabolism; Ascorbate and aldarate metabolism; Fatty acid biosynthesis; Fatty acid degradation; Ubiquinone and other terpenoid-quinone biosynthesis; Oxidative phosphorylation; Arginine biosynthesis; Purine metabolism; Pyrimidine metabolism; Alanine, aspartate and glutamate metabolism; Glycine, serine and threonine metabolism; Monobactam biosynthesis; Cysteine and methionine metabolism; Valine, leucine and isoleucine degradation; Valine, leucine and isoleucine biosynthesis; Lysine biosynthesis; Lysine degradation; Arginine and proline metabolism; Histidine metabolism; Tyrosine metabolism; Phenylalanine metabolism; Benzoate degradation; Tryptophan metabolism; Phenylalanine, tyrosine and tryptophan biosynthesis; beta-Alanine metabolism; Taurine and hypotaurine metabolism; Selenocompound metabolism; Cyanoamino acid metabolism; D-Amino acid metabolism; Glutathione metabolism; Starch and sucrose metabolism; Amino sugar and nucleotide sugar metabolism; Streptomycin biosynthesis; Polyketide sugar unit biosynthesis; Acarbose and validamycin biosynthesis; Lipopolysaccharide biosynthesis; O-Antigen nucleotide sugar biosynthesis; Exopolysaccharide biosynthesis; Peptidoglycan biosynthesis; Teichoic acid biosynthesis; Glycerolipid metabolism; Inositol phosphate metabolism; Glycerophospholipid metabolism; Ether lipid metabolism; alpha-Linolenic acid metabolism; Pyruvate metabolism; Aminobenzoate degradation; Glyoxylate and dicarboxylate metabolism; Propanoate metabolism; Styrene degradation; Butanoate metabolism; C5-Branched dibasic acid metabolism; One carbon pool by folate; Methane metabolism; Carbon fixation by Calvin cycle; Other carbon fixation pathways; Thiamine metabolism; Riboflavin metabolism; Vitamin B6 metabolism; Nicotinate and nicotinamide metabolism; Pantothenate and CoA biosynthesis; Biotin metabolism; Lipoic acid metabolism; Folate biosynthesis; Porphyrin metabolism; Terpenoid backbone biosynthesis; Limonene degradation; Pinene, camphor and geraniol degradation; Nitrogen metabolism; Sulfur metabolism; Caprolactam degradation; Biosynthesis of various plant secondary metabolites; Biosynthesis of unsaturated fatty acids; Biosynthesis of vancomycin group antibiotics
